Pathway: Fatty acid metabolism - Streptomyces secundicynarae
KEGG pathway ssec01212
Organism: Streptomyces secundicynarae (Prokaryotes > Bacteria > Actinomycetota > Streptomyces)
Genes are placed on KEGG's reference pathway by orthology. The organism may not use every step.
Only part of this genome's gene assignments is listed here.
Class: Pathway map

Reactions:
* 3-Oxopalmitoyl-CoA <=> Tetradecanoyl-CoA + Acetyl-CoA. Tetradecanoyl-CoA + Acetyl-CoA <=> CoA + 3-Oxopalmitoyl-CoA (R03991, EC 2.3.1.16). Catalysed by acetyl-CoA acyltransferase: ABZO29_37960.
* 3-Oxotetradecanoyl-CoA <=> Lauroyl-CoA + Acetyl-CoA. Lauroyl-CoA + Acetyl-CoA <=> CoA + 3-Oxotetradecanoyl-CoA (R03858, EC 2.3.1.16). Catalysed by acetyl-CoA acyltransferase: ABZO29_37960.
* 3-Oxododecanoyl-CoA <=> Decanoyl-CoA + Acetyl-CoA. Decanoyl-CoA + Acetyl-CoA <=> CoA + 3-Oxododecanoyl-CoA (R04742, EC 2.3.1.16). Catalysed by acetyl-CoA acyltransferase: ABZO29_37960.
* 3-Oxodecanoyl-CoA <=> Octanoyl-CoA + Acetyl-CoA. Octanoyl-CoA + Acetyl-CoA <=> CoA + 3-Oxodecanoyl-CoA (R03778, EC 2.3.1.16). Catalysed by acetyl-CoA acyltransferase: ABZO29_37960.
* 3-Oxooctanoyl-CoA <=> Hexanoyl-CoA + Acetyl-CoA. Hexanoyl-CoA + Acetyl-CoA <=> CoA + 3-Oxooctanoyl-CoA (R04747, EC 2.3.1.16). Catalysed by acetyl-CoA acyltransferase: ABZO29_37960.
* 3-Oxohexanoyl-CoA <=> Butanoyl-CoA + Acetyl-CoA. Acetyl-CoA + Butanoyl-CoA <=> CoA + 3-Oxohexanoyl-CoA (R01177, EC 2.3.1.16). Catalysed by acetyl-CoA acyltransferase: ABZO29_37960.
* Acetoacetyl-CoA <=> Acetyl-CoA. 2 Acetyl-CoA <=> CoA + Acetoacetyl-CoA (R00238, EC 2.3.1.16). Catalysed by acetyl-CoA acyltransferase: ABZO29_37960.
* Hexadecanoic acid => Palmitoyl-CoA. ATP + Hexadecanoic acid + CoA <=> AMP + Palmitoyl-CoA + Diphosphate (R01280, EC 6.2.1.3). Catalysed by long-chain-fatty-acid---CoA ligase: ABZO29_32695.
* Links Stearoyl-CoA and Oleoyl-CoA. Stearoyl-CoA + NADPH + H+ + Oxygen <=> Oleoyl-CoA + NADP+ + 2 H2O (R12048, EC 1.14.19.-). Catalysed by NADPH-dependent stearoyl-CoA 9-desaturase: ABZO29_01180.

Modules complete in this genome:
* beta-Oxidation, acyl-CoA synthesis (M00086)
* beta-Oxidation (M00087)
